# C5-Branched dibasic acid metabolism - Campylobacter jejuni RM1221
KEGG pathway cjr00660
Organism: Campylobacter jejuni RM1221 (Prokaryotes > Bacteria > Campylobacterota > Campylobacter)
The steps and any description are KEGG's general ones. This genome's genes are matched to them by orthology.
Class: Metabolism > Carbohydrate metabolism

Isoleucine biosynthesis, pyruvate => 2-oxobutanoate (module M00535, partly present):
(1) Pyruvate => (R)-2-Methylmalate. Reaction R07399. No gene is listed for this step.
(2) (R)-2-Methylmalate <=> 2-Methylmaleate. (R)-2-Methylmalate <=> 2-Methylmaleate + H2O (R03896, EC 4.2.1.35). Catalysed by 3-isopropylmalate/(R)-2-methylmalate dehydratase large subunit: leuC (CJE1887); 3-isopropylmalate/(R)-2-methylmalate dehydratase small subunit: leuD (CJE1886).
(3) 2-Methylmaleate <=> D-erythro-3-Methylmalate. 2-Methylmaleate + H2O <=> D-erythro-3-Methylmalate (R03898, EC 4.2.1.35). Catalysed by 3-isopropylmalate/(R)-2-methylmalate dehydratase large subunit: leuC; 3-isopropylmalate/(R)-2-methylmalate dehydratase small subunit: leuD.
(4) D-erythro-3-Methylmalate <=> 2-Oxobutanoate. 2-Oxobutanoate + CO2 + NADH + H+ <=> D-erythro-3-Methylmalate + NAD+ (R00994, EC 1.1.1.85). Catalysed by 3-isopropylmalate dehydrogenase: leuB (CJE1888).

Further reactions:
Pyruvate => (S)-2-Acetolactate. (S)-2-Acetolactate + CO2 <=> 2 Pyruvate (R00226, EC 2.2.1.6). Catalysed by acetolactate synthase I/II/III large subunit: ilvB (CJE0677); acetolactate synthase I/III small subunit: ilvH (CJE0678).
Itaconate <=> Itaconyl-CoA. ATP + Itaconate + CoA <=> ADP + Orthophosphate + Itaconyl-CoA (R02404, EC 6.2.1.5). Catalysed by succinyl-CoA synthetase alpha subunit: sucD (CJE0638); succinyl-CoA synthetase beta subunit: sucC (CJE0637).
